1234 (emmaatlls/git_repository_emma): Iron uptake and metabolism
Organism: an organism or community that the file does not name
11 reactions and 9 genes.
The model file names no subsystems; reactions are grouped by the subsystem or pathway that their identifiers have in BiGG, VMH, KEGG or MetaCyc, so a group may be only a fragment of its pathway.

1. Carboxymycobactin transport via ton system  extracellular
   Iron(III) chelated carboxymycobactin T (R=8 carbon, final carbon is carboxyl group) [extracellular space] + H+ [periplasm] => Iron(III) chelated carboxymycobactin T (R=8 carbon, final carbon is carboxyl group) [periplasm] + H+ [cytosol]
   Genes: ECPGAH_01529 and ECPGAH_01530

2. Carboxymycobactin transport via ABC system  periplasm
   ATP [cytosol] + Iron(III) chelated carboxymycobactin T (R=8 carbon, final carbon is carboxyl group) [periplasm] + H2O [cytosol] => ADP [cytosol] + Iron(III) chelated carboxymycobactin T (R=8 carbon, final carbon is carboxyl group) [cytosol] + H+ [cytosol] + Phosphate [cytosol]
   Genes: ECPGAH_04533 or (ECPGAH_05858 and ECPGAH_05859 and ECPGAH_05860)

3. Carboxymycobactin secretion  to periplasm
   Carboxymycobactin T (R=8 carbon, final carbon is carboxyl group) [cytosol] + H+ [periplasm] => Carboxymycobactin T (R=8 carbon, final carbon is carboxyl group) [periplasm] + H+ [cytosol]

4. Carboxymycobactin secretion  to extracellular
   Carboxymycobactin T (R=8 carbon, final carbon is carboxyl group) [periplasm] + H+ [periplasm] => Carboxymycobactin T (R=8 carbon, final carbon is carboxyl group) [extracellular space] + H+ [cytosol]

5. Iron transport from ferric dicitrate via ABC system  periplasm
   ATP [cytosol] + Fe(III)dicitrate [periplasm] + H2O [cytosol] => ADP [cytosol] + Fe(III)dicitrate [cytosol] + H+ [cytosol] + Phosphate [cytosol]
   Genes: ECPGAH_04533 or (ECPGAH_05858 and ECPGAH_05859 and ECPGAH_05860)

6. Ferric dicitrate chelation
   2 Citrate + Iron (Fe3+) <=> Fe(III)dicitrate  (cytosol)
   Genes: none (spontaneous)

7. Ferric dicitrate reductase  fmn
   2 Fe(III)dicitrate + Reduced FMN => 4 Citrate + 2 Fe2+ + FMN C17H19N4O9P + 2 H+  (cytosol)
   Genes: ECPGAH_04169

8. Ferrypioverdine  Pputida specific  Ton dependent transport
   Ferrypyoverdine P putida KT2440 specific [extracellular space] + H+ [periplasm] => Ferrypyoverdine P putida KT2440 specific [periplasm] + H+ [cytosol]
   Genes: ECPGAH_01529 and ECPGAH_01530

9. Ferrypyoverdine  dissociation reduction  Pputida specific
   2 Ferrypyoverdine P putida KT2440 specific + Reduced pyrroloquinoline-quinone <=> 2 Fe2+ + 2 H+ + Pyrroloquinoline-quinone + 2 Pyoverdine P putida specific  (periplasm)

10. Pyoverdine export system
   ATP [cytosol] + H2O [cytosol] + Pyoverdine P putida specific [periplasm] => ADP [cytosol] + H+ [cytosol] + Phosphate [cytosol] + Pyoverdine P putida specific [extracellular space]
   Genes: ECPGAH_04022 and ECPGAH_04024

11. Ferripyoverdine complex formation  P putida KT2440 specific
   Iron (Fe3+) + Pyoverdine P putida specific <=> Ferrypyoverdine P putida KT2440 specific  (extracellular space)
   Genes: none (spontaneous)